AGORA2 Bacillus mycoides CER057, a genome-scale metabolic model of Bacillus mycoides CER057: subsystems with one or two reactions

D-Arginine and D-ornithine metabolism
1. D-Arginine:2-oxoglutarate aminotransferase
   2-Oxocarboxylate + D-arginine <-> 5-Guanidino-2-oxopentanoate + D-Amino acid + proton  (cytosol)
   Genes: WP_002129974.1 or WP_002127212.1
2. D-Ornithine:2-oxoglutarate aminotransferase
   2-Oxocarboxylate + D-ornithinium(1+) <-> 5-amino-2-oxopentanoic acid + D-Amino acid + proton  (cytosol)
   Genes: WP_002127212.1 or WP_002129974.1

Toluene degradation
1. (3S)-3-Hydroxyacyl-CoA:NAD+ oxidoreductase
   (Hydroxymethylphenyl)succinyl-CoA + Nicotinamide adenine dinucleotide <-> Benzoylsuccinyl-CoA + proton + Nicotinamide adenine dinucleotide - reduced  (cytosol)
   Genes: WP_002129774.1 or IEW_RS23835
2. 4-Carboxymethyl-4-methylbut-2-en-1,4-olide methylmutase
   4-Methylmuconolactone <-> 3-Methylmuconolactone  (cytosol)
   Genes: WP_002010008.1

Carbon fixation pathways in prokaryotes
1. 3-Hydroxypropionyl-CoA hydro-lyase
   3-hydroxypropanoyl-CoA(4-) <-> Water + acryloyl-CoA(4-)  (cytosol)
   Genes: WP_002015489.1 or WP_002012316.1 or WP_002129189.1 or WP_002010905.1 or IEW_RS21390 or WP_002088868.1
2. 3-Hydroxypropionyl-CoA Synthatase
   3-hydroxypropanoyl-CoA(4-) + ADP + hydrogenphosphate <-> 3-hydroxypropionate + ATP + Coenzyme A  (cytosol)
   Genes: IEW_RS10500 or WP_002127283.1

Caprolactam degradation
1. N-(6-Aminohexanoyl)-6-aminohexanoate amidohydrolase
   N-(6-Aminohexanoyl)-6-aminohexanoate + Water <-> 2 6-Aminohexanoate  (cytosol)
   Genes: WP_002128423.1

Glycine, serine and threonine metabolism
1. 2-Aminobut-2-enoate aminohydrolase (spontaneous)
   2-Aminobut-2-enoate + Water <-> 2-Oxobutanoate + Ammonium  (cytosol)
   Genes: WP_001046627.1

Steroid metabolism
1. Acetyl-CoA:cortisol O-acetyltransferase
   Acetyl-CoA + cortisol <-> Coenzyme A + Hydrocortisone acetate  (cytosol)
   Genes: WP_002091498.1
2. 3alpha,7alpha,24-trihydroxy-5beta-cholestanoyl-CoA oxidoreductase (NAD)
   25(S)-trihydroxycoprostanoyl-CoA + Nicotinamide adenine dinucleotide <-> 3a,7a-Dihydroxy-5b-24-oxocholestanoyl-CoA + proton + Nicotinamide adenine dinucleotide - reduced  (cytosol)
   Genes: IEW_RS23835 or WP_002129774.1

Tropane, piperidine and pyridine alkaloid biosynthesis
1. acetyl-CoA:pseudotropine O-acetyltransferase
   Acetyl-CoA + Pseudotropine <-> Acetylpseudotropine + Coenzyme A  (cytosol)
   Genes: IEW_RS19720 or WP_002033959.1
2. acyl-CoA:pseudotropine O-acyltransferase
   Acyl coenzyme A + Pseudotropine <-> Coenzyme A + proton + O-Acylpseudotropine  (cytosol)
   Genes: IEW_RS19720 or WP_002033959.1

Phosphonate and phosphinate metabolism
1. 2 aminoethylphosphonate pyruvate transaminase, EC 2.6.1.37
   (2-Aminoethyl)phosphonate + Pyruvate -> L-alanine + Phosphonoacetaldehyde  (cytosol)
   Genes: IEW_RS05950

Indole alkaloid biosynthesis
1. 17-O-acetylnorajmaline:NADP+ oxidoreductase
   17-O-Acetylnorajmaline + Nicotinamide adenine dinucleotide phosphate <-> 1,2-Dihydrovomilenine + 2 proton + Nicotinamide adenine dinucleotide phosphate - reduced  (cytosol)
   Genes: WP_002126323.1 or WP_002127104.1

Atrazine degradation
1. biuret amidohydrolase
   Biuret + Water <-> Allophanate + Ammonium  (cytosol)
   Genes: WP_002014496.1 or IEW_RS18220 or IEW_RS18760 or WP_002014846.1
2. Biuret amidohydrolase
   Biuret + Water + proton <-> Carbon dioxide + Ammonium + Urea  (cytosol)
   Genes: WP_002014496.1 or IEW_RS18220 or IEW_RS18760 or WP_002014846.1

C5-branched dibasic acid metabolism
1. (3S)-citryl-CoA oxaloacetate-lyase (acetyl-CoA-forming)
   (3S)-Citryl-CoA <-> Acetyl-CoA + proton + Oxaloacetate  (cytosol)
   Genes: IEW_RS26525

Oxidative phosphorylation
1. Cytochrome Cbb3 oxidase (Ubiquinol), EC 1.10.3.10
   4 proton [cytosol] + 0.5 O2 [cytosol] + Ubiquinol-8 [cytosol] -> Water [cytosol] + 4 proton [extracellular space] + Ubiquinone-8 [cytosol]
   Genes: 1053198.3.3829_8.peg or 1053198.3.3830_7.peg or 1053198.3.3831_6.peg or 1053198.3.3832_5.peg
2. Inorganic Diphosphatase, EC 3.6.1.1
   Water + Diphosphate -> proton + 2 hydrogenphosphate  (cytosol)
   Genes: IEW_RS12840 or WP_002032629.1

Nicotine degradation
1. 2,3-Dimethylmalate pyruvate-lyase
   2,3-Dimethylmalate <-> Propionate + Pyruvate  (cytosol)
   Genes: WP_002089233.1

tRNA Charging
1. glutamyl-tRNA reductase, EC 1.2.1.70
   L-Glutamyl-tRNA(Glu) + proton + Nicotinamide adenine dinucleotide phosphate - reduced -> L-Glutamate 1-semialdehyde + Nicotinamide adenine dinucleotide phosphate + tRNA (Glu)  (cytosol)
   Genes: IEW_RS21185 or WP_002129273.1
2. Glutamyl-tRNA synthetase, EC 6.1.1.17
   ATP + L-glutamate + tRNA (Glu) -> AMP + L-Glutamyl-tRNA(Glu) + Diphosphate  (cytosol)
   Genes: IEW_RS00055

Glycosphingolipid metabolism
1. Beta-Galactosidase, EC 3.2.1.23
   gibberellin A1(1-) + Water -> GA2 + D-Galactose  (cytosol)
   Genes: IEW_RS01070

Arachidonic acid metabolism
1. Glutathione Peroxidase, EC 1.11.1.9
   5(S)-HPETE(1-) + 2 Reduced glutathione -> 5(S)-HETE + Oxidized glutathione + Water  (cytosol)
   Genes: WP_002127083.1

Biosynthesis of siderophore group nonribosomal peptides
1. isochorismatase, EC 3.3.2.1
   Water + Isochorismate -> 2,3-Dihydro-2,3-dihydroxybenzoate + Pyruvate  (cytosol)
   Genes: WP_002012770.1 or IEW_RS13495 or WP_002126514.1 or IEW_RS24240 or IEW_RS01180 or WP_002126225.1 or WP_002127870.1 or WP_002130738.1 or WP_002124889.1 or WP_033707919.1 or IEW_RS13490 or IEW_RS07220 or IEW_RS20190 or WP_002127214.1
2. Isochorismate pyruvate-lyase (salicylate-forming), EC 4.1.99.-
   Isochorismate -> Pyruvate + Salicylic acid, o-Hydroxybenzoic acid  (cytosol)
   Genes: WP_002067092.1 or IEW_RS19930

Taurine and hypotaurine metabolism
1. 3-Sulfoalanine Carboxy-Lyase, EC 4.1.1.15, 4.1.1.29
   L-cysteate(1-) + proton -> Carbon dioxide + Taurine  (cytosol)
   Genes: WP_002128878.1 or WP_002130200.1 or IEW_RS18695
2. L-arginine:taurine amidinotransferase
   L-arginine + Taurine <-> Ornithine + Taurocyamine  (cytosol)
   Genes: IEW_RS02685 or IEW_RS15580

Histone phosphorylation
1. [Protein]-L-serine epimerase
   Protein serine <-> [Protein]-D-serine  (cytosol)
   Genes: IEW_RS21265 or WP_002129284.1
2. ATP:protein-L-histidine N(pi)-phosphotransferase
   ATP + Protein histidine -> ADP + proton + Protein N-pros-phosphohistidine  (cytosol)
   Genes: WP_002129402.1 or IEW_RS21945

Limonene and pinene degradation
1. cis-2-Methyl-5-isopropylhexa-2,5-dienal dehydrogenase
   cis-2-Methyl-5-isopropylhexa-2,5-dienal + Water + Nicotinamide adenine dinucleotide <-> cis-2-Methyl-5-isopropylhexa-2,5-dienoic acid + 2 proton + Nicotinamide adenine dinucleotide - reduced  (cytosol)
   Genes: IEW_RS17645 or IEW_RS10880 or WP_002127352.1 or WP_002014577.1
2. trans-2-Methyl-5-isopropylhexa-2,5-dienal dehydrogenase
   Water + Nicotinamide adenine dinucleotide + trans-2-Methyl-5-isopropylhexa-2,5-dienal <-> 2 proton + Nicotinamide adenine dinucleotide - reduced + trans-2-Methyl-5-isopropylhexa-2,5-dienoic acid  (cytosol)
   Genes: WP_002014577.1 or IEW_RS10880 or WP_002127352.1 or IEW_RS17645

Primary amine metabolism
1. N-Methyl-2-oxoglutaramate methylamidohydrolase
   Water + N-Methyl-2-oxoglutaramate <-> 2-Oxoglutarate + methylammonium  (cytosol)
   Genes: WP_002126874.1 or WP_002125569.1 or WP_002127015.1 or WP_002129108.1

Naphthalene degradation
1. Spore photoproduct lyase (EC 4.1.99.-)
   2-Methylnaphthalene + Fumarate -> Naphthyl-2-methyl-succinic acid  (cytosol)
   Genes: IEW_RS19930 or WP_002067092.1
2. Acetyl-CoA:acetoacetyl-CoA transferase, alpha subunit (EC 2.8.3.8), EC 2.8.3.-
   Naphthyl-2-methyl-succinic acid + Succinyl-CoA <-> Naphthyl-2-methyl-succinyl-CoA + Succinate  (cytosol)
   Genes: IEW_RS10285 and IEW_RS10280

Cyanoamino acid metabolism
1. (Z)-phenylacetaldehyde-oxime hydro-lyase
   (Z)-Phenylacetaldehyde oxime <-> Benzyl cyanide + Water  (cytosol)
   Genes: WP_002124821.1 or WP_002127023.1 or IEW_RS09300 or IEW_RS00835

Aminophosphonate metabolism
1. phosphonoacetaldehyde hydrolase, EC 3.11.1.1
   Water + Phosphonoacetaldehyde -> Acetaldehyde + hydrogenphosphate  (cytosol)
   Genes: WP_002126164.1 or IEW_RS05945

Bile acid synthesis
1. Palmitoyl Coenzyme A Hydrolase
   choloyl-CoA(4-) + Water -> Cholate + Coenzyme A + proton  (cytosol)
   Genes: IEW_RS10500 or WP_002127283.1
2. Alcohol Dehydrogenase Bile Acid Biosynthesis
   Nicotinamide adenine dinucleotide + 5beta-cholestane-3alpha,7alpha,26-triol <-> proton + Nicotinamide adenine dinucleotide - reduced + 3alpha,7alpha-dihydroxy-5beta-cholestan-26-al  (cytosol)
   Genes: WP_002125733.1 or WP_002127633.1 or WP_002128541.1 or WP_002127186.1 or WP_002127619.1 or IEW_RS10165 or IEW_RS12210 or WP_002128409.1 or IEW_RS20720

Lipoate metabolism
1. RE1944, EC 2.3.1.65
   ATP + Lipoate <-> lipoyl-AMP(1-) + Diphosphate  (cytosol)
   Genes: IEW_RS04750

Carbon fixation in photosynthetic organisms
1. Sedoheptulose 1,7-bisphosphate 1-phosphohydrolase
   Water + Sedoheptulose 1,7-bisphosphate -> hydrogenphosphate + Sedoheptulose 7-phosphate  (cytosol)
   Genes: WP_002126297.1

Others
1. triphosphoribosyl-dephospho-CoA synthase
   ATP + Dephospho-CoA + proton <-> Adenine + 2-(5-triphosphoribosyl)-3-dephospho-CoA  (cytosol)
   Genes: IEW_RS18345 or IEW_RS25280 or WP_002034907.1
2. Peptide-methionine thioredoxin-disulfide S-oxidoreductase
   Water + Peptide-L-methionine + Oxidized thioredoxin <-> Peptide-L-methionine (R)-S-oxide + Reduced thioredoxin  (cytosol)
   Genes: IEW_RS25870